A KEGG organism pathway
Organism: Thauera sinica (Prokaryotes > Bacteria > Betaproteobacteria > Thauera)
Derived from the reference map by orthology, which does not show that the pathway is active here.

Reaction sequence 1:
Step 1: Catechol => 2-Hydroxymuconate semialdehyde. Catechol + Oxygen <=> 2-Hydroxymuconate semialdehyde (R00816, EC 1.13.11.2). Catalysed by catechol 2,3-dioxygenase: CCZ27_04560, CCZ27_10810, CCZ27_16265.
Step 2: 2-Hydroxymuconate semialdehyde => 2-Hydroxymuconate. 2-Hydroxymuconate semialdehyde + NAD+ + H2O <=> 2-Hydroxymuconate + NADH + H+ (R02762, EC 1.2.1.85). Catalysed by aminomuconate-semialdehyde/2-hydroxymuconate-6-semialdehyde dehydrogenase: CCZ27_10700, CCZ27_10775, CCZ27_16270.
Step 3: 2-Hydroxymuconate <=> gamma-Oxalocrotonate (R03966, EC 5.3.2.6). Catalysed by 4-oxalocrotonate tautomerase: CCZ27_04610, CCZ27_10760, CCZ27_20590.
Step 4: gamma-Oxalocrotonate => 2-Hydroxy-2,4-pentadienoate. gamma-Oxalocrotonate <=> 2-Hydroxy-2,4-pentadienoate + CO2 (R02602, EC 4.1.1.77). Catalysed by 2-oxo-3-hexenedioate decarboxylase: dmpH (CCZ27_10765), dmpH (CCZ27_16280).
* Alternative to steps 2-4: 2-Hydroxymuconate semialdehyde => 2-Hydroxy-2,4-pentadienoate. 2-Hydroxy-2,4-pentadienoate + Formate <=> 2-Hydroxymuconate semialdehyde + H2O (R02604, EC 3.7.1.9). Catalysed by 2-hydroxymuconate-semialdehyde hydrolase: CCZ27_04595, CCZ27_20840.
Step 5: 2-Hydroxy-2,4-pentadienoate => 4-Hydroxy-2-oxopentanoate. 2-Hydroxy-2,4-pentadienoate + H2O <=> 4-Hydroxy-2-oxopentanoate (R02601, EC 4.2.1.80). Catalysed by 2-oxopent-4-enoate/cis-2-oxohex-4-enoate hydratase: dmpE (CCZ27_10770), dmpE (CCZ27_16275).
Step 6: 4-Hydroxy-2-oxopentanoate => Pyruvate + Acetaldehyde. Acetaldehyde + Pyruvate <=> 4-Hydroxy-2-oxopentanoate (R00750, EC 4.1.3.39). Catalysed by 4-hydroxy-2-oxovalerate/4-hydroxy-2-oxohexanoate aldolase: dmpG (CCZ27_04605), dmpG (CCZ27_10750).
Step 7: Acetaldehyde => Acetyl-CoA. Acetaldehyde + CoA + NAD+ <=> Acetyl-CoA + NADH + H+ (R00228, EC 1.2.1.10). Catalysed by acetaldehyde/propanal dehydrogenase: CCZ27_04600, CCZ27_10755.
Step 8: New starting compound: 4-Methylcatechol => 2-Hydroxy-5-methyl-cis,cis-muconic semialdehyde. 4-Methylcatechol + Oxygen <=> 2-Hydroxy-5-methyl-cis,cis-muconic semialdehyde (R05295, EC 1.13.11.2). Catalysed by catechol 2,3-dioxygenase: CCZ27_04560, CCZ27_10810, CCZ27_16265.
Step 9: 2-Hydroxy-5-methyl-cis,cis-muconic semialdehyde => 2-Hydroxy-5-methyl-cis,cis-muconate. 2-Hydroxy-5-methyl-cis,cis-muconic semialdehyde + NAD+ + H2O <=> 2-Hydroxy-5-methyl-cis,cis-muconate + NADH + H+ (R05353, EC 1.2.1.85). Catalysed by aminomuconate-semialdehyde/2-hydroxymuconate-6-semialdehyde dehydrogenase: CCZ27_10700, CCZ27_10775, CCZ27_16270.
Step 10: 2-Hydroxy-5-methyl-cis,cis-muconate <=> 2-Oxo-5-methyl-cis-muconate (R05389, EC 5.3.2.6). Catalysed by 4-oxalocrotonate tautomerase: CCZ27_04610, CCZ27_10760, CCZ27_20590.
Step 11: 2-Oxo-5-methyl-cis-muconate => 2-Hydroxy-cis-hex-2,4-dienoate. 2-Oxo-5-methyl-cis-muconate <=> 2-Hydroxy-cis-hex-2,4-dienoate + CO2 (R05374, EC 4.1.1.77). Catalysed by 2-oxo-3-hexenedioate decarboxylase: dmpH.
* Alternative to steps 9-11: 2-Hydroxy-5-methyl-cis,cis-muconic semialdehyde => 2-Hydroxy-cis-hex-2,4-dienoate. 2-Hydroxy-5-methyl-cis,cis-muconic semialdehyde + H2O <=> Formate + 2-Hydroxy-cis-hex-2,4-dienoate (R05865, EC 3.7.1.9). Catalysed by 2-hydroxymuconate-semialdehyde hydrolase: CCZ27_04595, CCZ27_20840.
Step 12: 2-Hydroxy-cis-hex-2,4-dienoate => 4-Hydroxy-2-oxohexanoic acid. 2-Hydroxy-cis-hex-2,4-dienoate + H2O <=> 4-Hydroxy-2-oxohexanoic acid (R05864, EC 4.2.1.132). Catalysed by 2-oxopent-4-enoate/cis-2-oxohex-4-enoate hydratase: dmpE.
Step 13: 4-Hydroxy-2-oxohexanoic acid => Pyruvate + Propanal. Propanal + Pyruvate <=> 4-Hydroxy-2-oxohexanoic acid (R05298, EC 4.1.3.43). Catalysed by 4-hydroxy-2-oxovalerate/4-hydroxy-2-oxohexanoate aldolase: dmpG.
Step 14: Propanal => Propanoyl-CoA. Propanal + NAD+ + CoA <=> Propanoyl-CoA + NADH + H+ (R09097, EC 1.2.1.87). Catalysed by acetaldehyde/propanal dehydrogenase: CCZ27_04600, CCZ27_10755.

Reaction sequence 2:
Step 1: Benzoate => (1R,6S)-1,6-Dihydroxycyclohexa-2,4-diene-1-carboxylate. Benzoate + NADH + H+ + Oxygen <=> (1R,6S)-1,6-Dihydroxycyclohexa-2,4-diene-1-carboxylate + NAD+ (R05621, EC 1.14.12.10). Catalysed by benzoate/toluate 1,2-dioxygenase subunit alpha: CCZ27_03200, CCZ27_06680, benA (CCZ27_16255); benzoate/toluate 1,2-dioxygenase subunit beta: CCZ27_03205, CCZ27_06685, benB (CCZ27_16250); benzoate/toluate 1,2-dioxygenase reductase component: CCZ27_15550, CCZ27_16245, CCZ27_20825.
Step 2: (1R,6S)-1,6-Dihydroxycyclohexa-2,4-diene-1-carboxylate => Catechol. (1R,6S)-1,6-Dihydroxycyclohexa-2,4-diene-1-carboxylate + NAD+ <=> Catechol + NADH + CO2 + H+ (R00813, EC 1.3.1.25). Catalysed by dihydroxycyclohexadiene carboxylate dehydrogenase: benD (CCZ27_03210), benD (CCZ27_16240).
Step 3: New starting compound: Toluate => cis-1,2-Dihydroxy-4-methylcyclohexa-3,5-diene-1-carboxylate. Toluate + Oxygen + NADH + H+ <=> cis-1,2-Dihydroxy-4-methylcyclohexa-3,5-diene-1-carboxylate + NAD+ (R05290, EC 1.14.12.-). Catalysed by benzoate/toluate 1,2-dioxygenase subunit alpha: CCZ27_03200, CCZ27_06680, benA; benzoate/toluate 1,2-dioxygenase subunit beta: CCZ27_03205, CCZ27_06685, benB; benzoate/toluate 1,2-dioxygenase reductase component: CCZ27_15550, CCZ27_16245, CCZ27_20825.
Step 4: cis-1,2-Dihydroxy-4-methylcyclohexa-3,5-diene-1-carboxylate => 4-Methylcatechol. cis-1,2-Dihydroxy-4-methylcyclohexa-3,5-diene-1-carboxylate + NAD+ <=> 4-Methylcatechol + CO2 + NADH + H+ (R05292, EC 1.3.1.67). Catalysed by dihydroxycyclohexadiene carboxylate dehydrogenase: benD.
Step 5: New starting compound: o-Toluate => 1,2-Dihydroxy-6-methylcyclohexa-3,5-dienecarboxylate. o-Toluate + Oxygen + NADH + H+ <=> 1,2-Dihydroxy-6-methylcyclohexa-3,5-dienecarboxylate + NAD+ (R05428, EC 1.14.12.-). Catalysed by benzoate/toluate 1,2-dioxygenase subunit alpha: CCZ27_03200, CCZ27_06680, benA; benzoate/toluate 1,2-dioxygenase subunit beta: CCZ27_03205, CCZ27_06685, benB; benzoate/toluate 1,2-dioxygenase reductase component: CCZ27_15550, CCZ27_16245, CCZ27_20825.
Step 6: 1,2-Dihydroxy-6-methylcyclohexa-3,5-dienecarboxylate => 2,3-Dihydroxytoluene. 1,2-Dihydroxy-6-methylcyclohexa-3,5-dienecarboxylate + NAD+ <=> 2,3-Dihydroxytoluene + NADH + CO2 + H+ (R05314, EC 1.3.1.68). Catalysed by dihydroxycyclohexadiene carboxylate dehydrogenase: benD.
Step 7: New starting compound: m-Methylbenzoate => 1,6-Dihydroxy-5-methylcyclohexa-2,4-dienecarboxylate. m-Methylbenzoate + NADH + Oxygen + H+ <=> 1,6-Dihydroxy-5-methylcyclohexa-2,4-dienecarboxylate + NAD+ (R05665, EC 1.14.12.-). Catalysed by benzoate/toluate 1,2-dioxygenase subunit alpha: CCZ27_03200, CCZ27_06680, benA; benzoate/toluate 1,2-dioxygenase subunit beta: CCZ27_03205, CCZ27_06685, benB; benzoate/toluate 1,2-dioxygenase reductase component: CCZ27_15550, CCZ27_16245, CCZ27_20825.
Step 8: 1,6-Dihydroxy-5-methylcyclohexa-2,4-dienecarboxylate => 2,3-Dihydroxytoluene. 1,6-Dihydroxy-5-methylcyclohexa-2,4-dienecarboxylate + NAD+ <=> 2,3-Dihydroxytoluene + CO2 + NADH + H+ (R05309, EC 1.3.1.-). Catalysed by dihydroxycyclohexadiene carboxylate dehydrogenase: benD.

Reaction sequence 3:
Step 1: Benzene => Phenol. Benzene + Oxygen + NADH + H+ <=> Phenol + NAD+ + H2O (R10042, EC 1.14.13.244). Catalysed by phenol/toluene 2-monooxygenase (NADH) P3/A3: CCZ27_04545, CCZ27_10675, CCZ27_10790; phenol/toluene 2-monooxygenase (NADH) P1/A1: CCZ27_04535, CCZ27_10665, CCZ27_10800; phenol/toluene 2-monooxygenase (NADH) P2/A2: CCZ27_04540, CCZ27_10670, CCZ27_10795; phenol/toluene 2-monooxygenase (NADH) P4/A4: CCZ27_10680, CCZ27_10785; phenol/toluene 2-monooxygenase (NADH) P5/A5: CCZ27_04555, CCZ27_10685, CCZ27_10780; phenol/toluene 2-monooxygenase (NADH) P0/A0: CCZ27_04530, CCZ27_10805.
Step 2: Phenol => Catechol. Phenol + Oxygen + NADH + H+ <=> Catechol + NAD+ + H2O (R10043, EC 1.14.13.244). Catalysed by phenol/toluene 2-monooxygenase (NADH) P3/A3: CCZ27_04545, CCZ27_10675, CCZ27_10790; phenol/toluene 2-monooxygenase (NADH) P1/A1: CCZ27_04535, CCZ27_10665, CCZ27_10800; phenol/toluene 2-monooxygenase (NADH) P2/A2: CCZ27_04540, CCZ27_10670, CCZ27_10795; phenol/toluene 2-monooxygenase (NADH) P4/A4: CCZ27_10680, CCZ27_10785; phenol/toluene 2-monooxygenase (NADH) P5/A5: CCZ27_04555, CCZ27_10685, CCZ27_10780; phenol/toluene 2-monooxygenase (NADH) P0/A0: CCZ27_04530, CCZ27_10805.

Reaction sequence 4 (genes listed for only part of it):
Step 1: trans-Cinnamate => cis-3-(3-Carboxyethenyl)-3,5-cyclohexadiene-1,2-diol. Reaction R06783. No gene is listed for this step.
Step 2: cis-3-(3-Carboxyethenyl)-3,5-cyclohexadiene-1,2-diol => trans-2,3-Dihydroxycinnamate. Reaction R06785. No gene is listed for this step.
Step 3: From the substrate of step 1: trans-Cinnamate => trans-3-Hydroxycinnamate. Reaction R06781. No gene is listed for this step.
Step 4: trans-3-Hydroxycinnamate => trans-2,3-Dihydroxycinnamate. trans-3-Hydroxycinnamate + Oxygen + NADH + H+ <=> trans-2,3-Dihydroxycinnamate + H2O + NAD+ (R06787, EC 1.14.13.127). Catalysed by 3-(3-hydroxy-phenyl)propionate hydroxylase: CCZ27_14750, CCZ27_16600, CCZ27_17080.
Step 5: trans-2,3-Dihydroxycinnamate => 2-Hydroxy-6-ketononatrienedioate. trans-2,3-Dihydroxycinnamate + Oxygen <=> 2-Hydroxy-6-ketononatrienedioate (R06788, EC 1.13.11.16). Catalysed by 2,3-dihydroxyphenylpropionate 1,2-dioxygenase: mhpB (CCZ27_14745).
Step 6: 2-Hydroxy-6-ketononatrienedioate => 2-Hydroxy-2,4-pentadienoate. 2-Hydroxy-6-ketononatrienedioate + H2O <=> 2-Hydroxy-2,4-pentadienoate + Fumarate (R06789, EC 3.7.1.14). Catalysed by 2-hydroxy-6-oxonona-2,4-dienedioate hydrolase: bphD (CCZ27_00530), CCZ27_14715, CCZ27_16010.
Step 7: 2-Hydroxy-2,4-pentadienoate => 4-Hydroxy-2-oxopentanoate. Reaction R02601 (dmpE), as in step 5 of reaction sequence 1.
Step 8: 4-Hydroxy-2-oxopentanoate => Acetaldehyde. Reaction R00750 (dmpG), as in step 6 of reaction sequence 1.
Step 9: Acetaldehyde => Acetyl-CoA. Reaction R00228 (CCZ27_04600, CCZ27_10755), as in step 7 of reaction sequence 1.

Further reactions:
* 3,4-Dihydroxyphenylacetate => 2-Hydroxy-5-carboxymethylmuconate semialdehyde. 3,4-Dihydroxyphenylacetate + Oxygen <=> 2-Hydroxy-5-carboxymethylmuconate semialdehyde (R03303, EC 1.13.11.15). Catalysed by 3,4-dihydroxyphenylacetate 2,3-dioxygenase: CCZ27_11400.
* Toluene => Benzyl alcohol. Benzyl alcohol + 2 Oxidized ferredoxin + H2O <=> Toluene + Oxygen + 2 Reduced ferredoxin + 2 H+ (R02550, EC 1.14.13.-). Catalysed by toluene monooxygenase system protein A: CCZ27_06390; toluene monooxygenase system protein B: CCZ27_06385; toluene monooxygenase system ferredoxin subunit: CCZ27_06380; toluene monooxygenase system protein D: CCZ27_06375; toluene monooxygenase system protein E: CCZ27_06370; toluene monooxygenase electron transfer component: CCZ27_06365.
* 2-Hydroxycyclohexane-1-carbonyl-CoA => 2-Oxocyclohexane-1-carbonyl-CoA. 2-Hydroxycyclohexane-1-carbonyl-CoA + NAD+ <=> 2-Oxocyclohexane-1-carbonyl-CoA + NADH + H+ (R05582, EC 1.1.1.-). Catalysed by 2-hydroxycyclohexanecarboxyl-CoA dehydrogenase: CCZ27_08865.
* Phthalate => cis-4,5-Dihydroxycyclohexa-1(6),2-diene-1,2-dicarboxylate. Phthalate + Oxygen + NADH + H+ <=> cis-4,5-Dihydroxycyclohexa-1(6),2-diene-1,2-dicarboxylate + NAD+ (R03630, EC 1.14.12.7). Catalysed by phthalate 4,5-dioxygenase: CCZ27_15665.
* Succinate + 2-Hydroxy-2,4-pentadienoate => 2-Hydroxy-6-oxonona-2,4-diene-1,9-dioate. 2-Hydroxy-2,4-pentadienoate + Succinate <=> 2-Hydroxy-6-oxonona-2,4-diene-1,9-dioate + H2O (R02603, EC 3.7.1.14). Catalysed by 2-hydroxy-6-oxonona-2,4-dienedioate hydrolase: bphD, CCZ27_14715, CCZ27_16010.
* Toluate => cis-1,2-Dihydroxy-4-methylcyclohexa-3,5-diene-1-carboxylate. Toluate + Oxygen + NADPH + H+ <=> cis-1,2-Dihydroxy-4-methylcyclohexa-3,5-diene-1-carboxylate + NADP+ (R05291, EC 1.14.12.-). Catalysed by benzoate/toluate 1,2-dioxygenase subunit alpha: CCZ27_03200, CCZ27_06680, benA; benzoate/toluate 1,2-dioxygenase subunit beta: CCZ27_03205, CCZ27_06685, benB; benzoate/toluate 1,2-dioxygenase reductase component: CCZ27_15550, CCZ27_16245, CCZ27_20825.
* cis-1,2-Dihydroxy-4-methylcyclohexa-3,5-diene-1-carboxylate => 4-Methylcatechol. cis-1,2-Dihydroxy-4-methylcyclohexa-3,5-diene-1-carboxylate + NADP+ <=> 4-Methylcatechol + CO2 + NADPH + H+ (R05293, EC 1.3.1.67). Catalysed by dihydroxycyclohexadiene carboxylate dehydrogenase: benD.
* 4-Hydroxybenzoate => 3,4-Dihydroxybenzoate. 4-Hydroxybenzoate + Oxygen + NADPH + H+ <=> 3,4-Dihydroxybenzoate + NADP+ + H2O (R01298, EC 1.14.13.2). Catalysed by p-hydroxybenzoate 3-monooxygenase: CCZ27_11390.
* Benzoate => (1R,6S)-1,6-Dihydroxycyclohexa-2,4-diene-1-carboxylate. Benzoate + NADPH + H+ + Oxygen <=> (1R,6S)-1,6-Dihydroxycyclohexa-2,4-diene-1-carboxylate + NADP+ (R05622, EC 1.14.12.10). Catalysed by benzoate/toluate 1,2-dioxygenase subunit alpha: CCZ27_03200, CCZ27_06680, benA; benzoate/toluate 1,2-dioxygenase subunit beta: CCZ27_03205, CCZ27_06685, benB; benzoate/toluate 1,2-dioxygenase reductase component: CCZ27_15550, CCZ27_16245, CCZ27_20825.
* 2,3-Dihydroxytoluene => 2-Hydroxy-6-keto-2,4-heptadienoate. 2,3-Dihydroxytoluene + Oxygen <=> 2-Hydroxy-6-keto-2,4-heptadienoate (R04089, EC 1.13.11.2). Catalysed by catechol 2,3-dioxygenase: CCZ27_04560, CCZ27_10810, CCZ27_16265.
* Toluene => o-Cresol. Toluene + Oxygen + NADH + H+ <=> o-Cresol + NAD+ + H2O (R03560, EC 1.14.13.243). Catalysed by phenol/toluene 2-monooxygenase (NADH) P3/A3: CCZ27_04545, CCZ27_10675, CCZ27_10790; phenol/toluene 2-monooxygenase (NADH) P1/A1: CCZ27_04535, CCZ27_10665, CCZ27_10800; phenol/toluene 2-monooxygenase (NADH) P2/A2: CCZ27_04540, CCZ27_10670, CCZ27_10795; phenol/toluene 2-monooxygenase (NADH) P4/A4: CCZ27_10680, CCZ27_10785; phenol/toluene 2-monooxygenase (NADH) P5/A5: CCZ27_04555, CCZ27_10685, CCZ27_10780; phenol/toluene 2-monooxygenase (NADH) P0/A0: CCZ27_04530, CCZ27_10805.
* o-Cresol => 2,3-Dihydroxytoluene. o-Cresol + Oxygen + NADH + H+ <=> 2,3-Dihydroxytoluene + NAD+ + H2O (R03608, EC 1.14.13.243). Catalysed by phenol/toluene 2-monooxygenase (NADH) P3/A3: CCZ27_04545, CCZ27_10675, CCZ27_10790; phenol/toluene 2-monooxygenase (NADH) P1/A1: CCZ27_04535, CCZ27_10665, CCZ27_10800; phenol/toluene 2-monooxygenase (NADH) P2/A2: CCZ27_04540, CCZ27_10670, CCZ27_10795; phenol/toluene 2-monooxygenase (NADH) P4/A4: CCZ27_10680, CCZ27_10785; phenol/toluene 2-monooxygenase (NADH) P5/A5: CCZ27_04555, CCZ27_10685, CCZ27_10780; phenol/toluene 2-monooxygenase (NADH) P0/A0: CCZ27_04530, CCZ27_10805.
* Toluene => 3-Cresol. Toluene + Oxygen + NADPH + H+ <=> 3-Cresol + NADP+ + H2O (R03562, EC 1.14.13.-). Catalysed by toluene monooxygenase system protein A: CCZ27_06390; toluene monooxygenase system protein B: CCZ27_06385; toluene monooxygenase system ferredoxin subunit: CCZ27_06380; toluene monooxygenase system protein D: CCZ27_06375; toluene monooxygenase system protein E: CCZ27_06370; toluene monooxygenase electron transfer component: CCZ27_06365.
* Toluene => 4-Cresol. Toluene + NADH + H+ + Oxygen <=> 4-Cresol + NAD+ + H2O (R05666, EC 1.14.13.236). Catalysed by toluene monooxygenase system protein A: CCZ27_06390; toluene monooxygenase system protein B: CCZ27_06385; toluene monooxygenase system ferredoxin subunit: CCZ27_06380; toluene monooxygenase system protein D: CCZ27_06375; toluene monooxygenase system protein E: CCZ27_06370; toluene monooxygenase electron transfer component: CCZ27_06365.
* Phenol => 4-Hydroxybenzoate. 4-Hydroxybenzoate <=> Phenol + CO2 (R01238, EC 4.1.1.61). Catalysed by flavin prenyltransferase: CCZ27_18030.
* 3-Vinylcatechol => 2-Hydroxy-6-oxoocta-2,4,7-trienoate. 3-Vinylcatechol + Oxygen <=> 2-Hydroxy-6-oxoocta-2,4,7-trienoate (R05404, EC 1.13.11.2). Catalysed by catechol 2,3-dioxygenase: CCZ27_04560, CCZ27_10810, CCZ27_16265.
* 2-Hydroxy-6-oxoocta-2,4,7-trienoate => Acrylic acid + 2-Hydroxy-2,4-pentadienoate. 2-Hydroxy-6-oxoocta-2,4,7-trienoate + H2O <=> 2-Hydroxy-2,4-pentadienoate + Acrylic acid (R05362, EC 3.7.1.9). Catalysed by 2-hydroxymuconate-semialdehyde hydrolase: CCZ27_04595, CCZ27_20840.
* 2,4-Dichlorophenol => 3,5-Dichlorocatechol. 2,4-Dichlorophenol + Oxygen + NADPH + H+ <=> 3,5-Dichlorocatechol + NADP+ + H2O (R03997, EC 1.14.13.20). Catalysed by 2,4-dichlorophenol 6-monooxygenase: CCZ27_15525.
* 2-Chloromaleylacetate => 2-Maleylacetate. 2-Chloromaleylacetate + NADH <=> 2-Maleylacetate + NAD+ + Cl- (R05355, EC 1.3.1.32). Catalysed by maleylacetate reductase: CCZ27_18320.
* 4-Chlorophenol => 4-Chlorocatechol. 4-Chlorophenol + Oxygen + NADPH + H+ <=> 4-Chlorocatechol + NADP+ + H2O (R05441, EC 1.14.13.20). Catalysed by 2,4-dichlorophenol 6-monooxygenase: CCZ27_15525.
* 3-(3-Hydroxyphenyl)propanoic acid => 3-(2,3-Dihydroxyphenyl)propanoate. 3-(3-Hydroxyphenyl)propanoic acid + Oxygen + NADH + H+ <=> 3-(2,3-Dihydroxyphenyl)propanoate + H2O + NAD+ (R06786, EC 1.14.13.127). Catalysed by 3-(3-hydroxy-phenyl)propionate hydroxylase: CCZ27_14750, CCZ27_16600, CCZ27_17080.
* 3-(2,3-Dihydroxyphenyl)propanoate => 2-Hydroxy-6-oxonona-2,4-diene-1,9-dioate. 3-(2,3-Dihydroxyphenyl)propanoate + Oxygen <=> 2-Hydroxy-6-oxonona-2,4-diene-1,9-dioate (R04376, EC 1.13.11.16). Catalysed by 2,3-dihydroxyphenylpropionate 1,2-dioxygenase: mhpB.
* 1-Hydroxymethylnaphthalene => 1-Naphthaldehyde. 1-Hydroxymethylnaphthalene + NAD+ <=> 1-Naphthaldehyde + NADH + H+ (R06917, EC 1.1.1.1). Catalysed by alcohol dehydrogenase, propanol-preferring: CCZ27_08330.
* (2-Naphthyl)methanol => 2-Naphthaldehyde. (2-Naphthyl)methanol + NAD+ <=> 2-Naphthaldehyde + NADH + H+ (R06927, EC 1.1.1.1). Catalysed by alcohol dehydrogenase, propanol-preferring: CCZ27_08330.
* 2-Bromomaleylacetate => 2-Maleylacetate. 2-Bromomaleylacetate + NADH + H+ <=> 2-Maleylacetate + NAD+ + Bromide (R07781, EC 1.3.1.32). Catalysed by maleylacetate reductase: CCZ27_18320.
* 2-Fluorobenzoate => 6-Fluorocyclohexadiene-cis,cis-1,2-diol-1-carboxylate. 2-Fluorobenzoate + NADH + H+ + Oxygen <=> 6-Fluorocyclohexadiene-cis,cis-1,2-diol-1-carboxylate + NAD+ (R08101, EC 1.14.12.10). Catalysed by benzoate/toluate 1,2-dioxygenase subunit alpha: CCZ27_03200, CCZ27_06680, benA; benzoate/toluate 1,2-dioxygenase subunit beta: CCZ27_03205, CCZ27_06685, benB; benzoate/toluate 1,2-dioxygenase reductase component: CCZ27_15550, CCZ27_16245, CCZ27_20825.
* 3-Fluorobenzoate => 5-Fluorocyclohexadiene-cis,cis-1,2-diol-1-carboxylate. 3-Fluorobenzoate + NADH + H+ + Oxygen <=> 5-Fluorocyclohexadiene-cis,cis-1,2-diol-1-carboxylate + NAD+ (R08109, EC 1.14.12.10). Catalysed by benzoate/toluate 1,2-dioxygenase subunit alpha: CCZ27_03200, CCZ27_06680, benA; benzoate/toluate 1,2-dioxygenase subunit beta: CCZ27_03205, CCZ27_06685, benB; benzoate/toluate 1,2-dioxygenase reductase component: CCZ27_15550, CCZ27_16245, CCZ27_20825.
* 5-Fluorocyclohexadiene-cis,cis-1,2-diol-1-carboxylate => 4-Fluorocatechol. 5-Fluorocyclohexadiene-cis,cis-1,2-diol-1-carboxylate + NAD+ <=> 4-Fluorocatechol + NADH + CO2 + H+ (R08112, EC 1.3.1.25). Catalysed by dihydroxycyclohexadiene carboxylate dehydrogenase: benD.
* 4-Fluorobenzoate => 4-Fluorocyclohexadiene-cis,cis-1,2-diol-1-carboxylate. 4-Fluorobenzoate + NADH + H+ + Oxygen <=> 4-Fluorocyclohexadiene-cis,cis-1,2-diol-1-carboxylate + NAD+ (R08110, EC 1.14.12.10). Catalysed by benzoate/toluate 1,2-dioxygenase subunit alpha: CCZ27_03200, CCZ27_06680, benA; benzoate/toluate 1,2-dioxygenase subunit beta: CCZ27_03205, CCZ27_06685, benB; benzoate/toluate 1,2-dioxygenase reductase component: CCZ27_15550, CCZ27_16245, CCZ27_20825.
* 4-Fluorocyclohexadiene-cis,cis-1,2-diol-1-carboxylate => 4-Fluorocatechol. 4-Fluorocyclohexadiene-cis,cis-1,2-diol-1-carboxylate + NAD+ <=> 4-Fluorocatechol + NADH + CO2 + H+ (R08113, EC 1.3.1.25). Catalysed by dihydroxycyclohexadiene carboxylate dehydrogenase: benD.

The pathway described above: Degradation of aromatic compounds - Thauera sinica
KEGG pathway thk01220
Class: Pathway map

Modules complete in this genome:
* Benzene degradation, benzene => catechol (M00548)
* Benzoate degradation, benzoate => catechol / methylbenzoate => methylcatechol (M00551)
* Catechol meta-cleavage, catechol => acetyl-CoA / 4-methylcatechol => propanoyl-CoA (M00569)
